NAD Metabolism in an organism or community that the file does not name
Subsystem of E_coli_HM605 (behzadk/ParaGEM), a genome-scale metabolic model of an organism or community that the file does not name. It holds 3 reactions and 4 genes.
The model file names no subsystems; reactions are grouped by the subsystem or pathway that their identifiers have in BiGG, VMH, KEGG or MetaCyc, so a group may be only a fragment of its pathway.

1. Nicotinamide ribonucleotide phosphohydrolase, EC 3.1.3.5
   H2O + NMN -> Phosphate + N Ribosylnicotinamide C11H15N2O5  (cytosol)
   Genes: EIL75955_1 or EIL79147_1 or EIL79148_1 or EIL79149_1

2. Nucleotide phosphatase, EC 2.4.2.1
   H+ + Nicotinate + Alpha-D-Ribose 1-phosphate -> Phosphate + Nicotinate D-ribonucleoside  (cytosol)

3. Nicotinate D-ribonucleotide synthase (ATP), EC 2.7.1.173
   ATP + Nicotinate D-ribonucleoside -> ADP + H+ + Nicotinate D-ribonucleotide  (cytosol)
   Genes: EIL75955_1 or EIL79147_1 or EIL79148_1 or EIL79149_1

Genes: EIL75955_1, EIL79147_1, EIL79148_1, EIL79149_1